1156433.12 (emmamglass/ProbioticsAndWomensHealth): Ubiquinone and other terpenoid-quinone biosynthesis
Organism: Streptococcus ilei
6 reactions and 4 genes.
The model file names no subsystems; reactions are grouped by the subsystem or pathway that their identifiers have in BiGG, VMH, KEGG or MetaCyc, so a group may be only a fragment of its pathway.
Identifiers like sig:N596_02930 are KEGG genes, often of other species, which seem to stand in for this genome's matching genes.

- mql7 + NADH + H+ ⇌ Menaquinol + NAD in the cytosol. Nadh:Menaquinone Oxidoreductase (EC 1.6.5.2), encoded by sig:N596_02930.
- 2-Octaprenyl-3-methyl-5-hydroxy-6-methoxy-1,4-benzoquinone + S-Adenosyl-L-methionine ⇌ Ubiquinone-8 + S-Adenosyl-homocysteine + 3 H+ in the cytosol. R05614 (EC 2.1.1.64), encoded by blau:DQQ01_10870 or roh:FIU89_00760.
- 2-Octaprenyl-6-hydroxyphenol + S-Adenosyl-L-methionine ⇌ 2-Octaprenyl-6-methoxyphenol + S-Adenosyl-homocysteine + H+ in the cytosol. S-Adenosyl-L-Methionine:3-(All-Trans-Octaprenyl)Benzene-1,2-Diol 2-O-Methyltransferase (EC 2.1.1.222), encoded by blau:DQQ01_10870 or roh:FIU89_00760.
- 3-Polyprenylcatechol + S-Adenosyl-L-methionine ⇌ 2-Polyprenyl-6-methoxyphenol + S-Adenosyl-homocysteine + H+ in the cytosol. S-Adenosyl-L-Methionine:3-Polyprenylcatechol 1-O-Methyltransferase; (EC 2.1.1.-, 2.1.1.222), encoded by blau:DQQ01_10870 or roh:FIU89_00760.
- 2-Polyprenyl-3-methyl-5-hydroxy-6-methoxy-1,4-benzoquinone + S-Adenosyl-L-methionine ⇌ Q + S-Adenosyl-homocysteine in the cytosol. R08781 (EC 2.1.1.114, 2.1.1.64), encoded by blau:DQQ01_10870 or roh:FIU89_00760.
- L-Tyrosine + 2-Oxoglutarate ⇌ L-Glutamate + p-hydroxyphenylpyruvate in the cytosol. Tyrosine Transaminase (EC 2.6.1.1, 2.6.1.5, 2.6.1.57), encoded by mdv:C5Q96_00430.

Genes: sig:N596_02930, blau:DQQ01_10870, roh:FIU89_00760, mdv:C5Q96_00430